Path2Models BMID000000141718: Cysteine and methionine metabolism
Organism: Rhizobium meliloti (strain 1021)
43 reactions and 48 genes.
The model assigns no subsystems; reactions are grouped by the KEGG pathway of their KEGG reaction, so a group may be only a fragment of its pathway. Arrows are two-way because the pipeline did not curate directions.

- ATP + L-aspartate(1-) <=> 4-phosphonato-L-aspartic acid(2-) + ADP in the intracellular. ATP:L-aspartate 4-phosphotransferase (EC 2.7.2.4), encoded by SMc02438 or MetaCyc_GJF6_2676_MONOMER. KEGG R00480.
- H(+) + 4-phosphonato-L-aspartic acid(2-) + NADPH <=> L-aspartate 4-semialdehyde + NADP(+) + phosphate in the intracellular. L-Aspartate-4-semialdehyde:NADP+ oxidoreductase (phosphorylating) (EC 1.2.1.11), encoded by SMc04410 or MetaCyc_GJF6_3407_MONOMER. KEGG R02291.
- H(+) + NADH(2-) + L-aspartate 4-semialdehyde <=> L-homoserine zwitterion + NAD(+) in the intracellular. L-Homoserine:NAD+ oxidoreductase (EC 1.1.1.3), encoded by SMc00293. KEGG R01773.
- H(+) + L-aspartate 4-semialdehyde + NADPH <=> L-homoserine zwitterion + NADP(+) in the intracellular. L-homoserine:NADP+ oxidoreductase (EC 1.1.1.3), encoded by SMc00293 or MetaCyc_GJF6_1769_MONOMER. KEGG R01775.
- CoA + O-succinyl-L-homoserinate(1-) <=> L-homoserine zwitterion + succinyl-CoA(5-) in the intracellular. Succinyl-CoA:L-homoserine O-succinyltransferase (EC 2.3.1.46), encoded by SMc03797. KEGG R01777.
- CoA + O-acetyl-L-homoserine zwitterion <=> acetyl-CoA(4-) + L-homoserine zwitterion in the intracellular. Acetyl-CoA:L-homoserine O-acetyltransferase (EC 2.3.1.31), no gene assigned. KEGG R01776.
- CoA + O-acetyl-L-serine zwitterion <=> acetyl-CoA(4-) + L-serine in the intracellular. acetyl-CoA:L-serine O-acetyltransferase (EC 2.3.1.30), encoded by SMc02113 or MetaCyc_GJF6_1518_MONOMER. KEGG R00586.
- 2-aminoacrylic acid + H2O <=> L-serine in the intracellular. L-Serine hydro-lyase (EC 4.3.1.17), encoded by SMc01256. KEGG R00590.
- H2O + L-cystathionine dizwitterion <=> homocysteine zwitterion + L-serine in the intracellular. L-serine hydro-lyase (adding homocysteine; L-cystathionine-forming) (EC 4.2.1.22), encoded by MetaCyc_GJF6_1659_MONOMER. KEGG R01290.
- O-succinyl-L-homoserinate(1-) + hydrogen sulfide <=> homocysteine zwitterion + succinate(2-) in the intracellular. O4-succinyl-L-homoserine:hydrogen sulfide S-(3-amino-3-carboxypropyl)transferase (EC 2.5.1.-, 2.5.1.48, 4.2.99.9), encoded by SMc02217 or SMc02595 or MetaCyc_GJF6_535_MONOMER. KEGG R01288.
- L-methionine zwitterion + (6S)-5,6,7,8-tetrahydrofolate <=> homocysteine zwitterion + 5-methyltetrahydrofolate(2-) in the intracellular. 5-Methyltetrahydrofolate:L-homocysteine S-methyltransferase (EC 2.1.1.13, 2.1.1.14), encoded by SMc03112 or SMc04325 or MetaCyc_GJF6_2020_MONOMER or MetaCyc_GJF6_3056_MONOMER. KEGG R00946.
- H2O + L-cystathionine dizwitterion <=> homocysteine zwitterion + NH4(+) + pyruvate in the intracellular. L-cystathionine L-homocysteine-lyase (deaminating; pyruvate-forming) (EC 4.4.1.8), encoded by SMc02117 or MetaCyc_GJF6_1514_MONOMER. KEGG R01286.
- S-adenosyl-L-homocysteine + H2O <=> homocysteine zwitterion + adenosine in the intracellular. S-Adenosyl-L-homocysteine hydrolase (EC 3.3.1.1), encoded by SMc02755 or MetaCyc_GJF6_39_MONOMER. KEGG R00192.
- H(+) + thioredoxin + trioxidosulfanidosulfate(1-) + O-acetyl-L-homoserine zwitterion <=> homocysteine zwitterion + thioredoxin disulfide + acetate + HSO(3)(-) in the intracellular. O-acetyl-L-homoserine acetate-lyase (L-homocysteine forming) (EC 2.5.1.49), encoded by SMc02595 or SMc01809. KEGG R02026.
- acetate + L-cysteine zwitterion <=> O-acetyl-L-serine zwitterion + hydrogen sulfide in the intracellular. O3-acetyl-L-serine:hydrogen-sulfide 2-amino-2-carboxyethyltransferase (EC 2.5.1.47, 2.5.1.49, 2.5.1.65, 4.2.99.8), encoded by SMc00421 or SMc01174 or MetaCyc_GJF6_351_MONOMER or MetaCyc_GJF6_1659_MONOMER. KEGG R00897.
- H(+) + S-sulfo-L-cysteine + acetate <=> trioxidosulfanidosulfate(1-) + O-acetyl-L-serine zwitterion in the intracellular. O3-Acetyl-L-serine acetate-lyase (adding hydrogen sulfide) (EC 2.5.1.47, 2.5.1.48), encoded by MetaCyc_GJF6_1659_MONOMER. KEGG R03132.
- pyruvate + trioxidosulfanidosulfate(1-) <=> 3-mercaptopyruvate + HSO(3)(-) in the intracellular. 3-Mercaptopyruvate:cyanide sulfurtransferase (EC 2.8.1.2), encoded by SM_b21549 or SMc01172. KEGG R03105.
- 2-oxoglutarate + L-cysteine zwitterion <=> 3-mercaptopyruvate + glutamate(1-) in the intracellular. L-cysteine:2-oxoglutarate aminotransferase (EC 2.6.1.1), encoded by SMc01578 or SMc04386. KEGG R00896.
- 2-oxoglutarate + L-cysteine zwitterion <=> 3-mercaptopyruvate + L-glutamate in the intracellular. L-Cysteine:2-oxoglutarate aminotransferase (EC 2.6.1.1, 2.6.1.3), encoded by SMc01578 or SMc04386. KEGG R00895.
- 4-methylthio-2-oxobutanoate + L-glutamate <=> 2-oxoglutarate + L-methionine zwitterion in the intracellular. R07396 (EC 2.6.1.2, 2.6.1.42, 2.6.1.5, 2.6.1.57, 2.6.1.6, 2.6.1.73), encoded by SMc00387. KEGG R07396.
- 2-oxoglutarate + L-cysteate(1-) <=> 3-sulfonatopyruvate(2-) + L-glutamate in the intracellular. L-cysteate:2-oxoglutarate aminotransferase (EC 2.6.1.1), encoded by SMc01578 or SMc04386 or MetaCyc_GJF6_569_MONOMER or MetaCyc_GJF6_2380_MONOMER or MetaCyc_GJF6_3382_MONOMER. KEGG R02433.
- H(+) + NADH(2-) + 3-sulfonatopyruvate(2-) <=> (R)-3-sulfolactate + NAD(+) in the intracellular. (R)-2-hydroxyacid:NAD+ oxidoreductase (EC 1.1.1.-, 1.1.1.272, 1.1.1.337), encoded by SMa0265. KEGG R07136.
- H(+) + 3-sulfonatopyruvate(2-) + NADPH <=> NADP(+) + (R)-3-sulfolactate in the intracellular. (R)-2-hydroxyacid:NADP+ oxidoreductase (EC 1.1.1.-, 1.1.1.272, 1.1.1.338), encoded by SMa0265. KEGG R07137.
- 2-oxoglutarate + 3-sulfino-L-alanine <=> 3-sulfinyl-pyruvate + L-glutamate in the intracellular. 3-sulfino-L-alanine:2-oxoglutarate aminotransferase (EC 2.6.1.-, 2.6.1.1), encoded by SMc01578 or SMc04386. KEGG R02619.
- H2O + ATP + L-methionine zwitterion <=> diphosphate(3-) + S-adenosyl-L-methionine + phosphate in the intracellular. ATP:L-methionine S-adenosyltransferase (EC 2.5.1.6), encoded by SMc01109 or MetaCyc_GJF6_422_MONOMER. KEGG R00177.
- H(+) + a DNA 5-methylcytosine + S-adenosyl-L-homocysteine <=> DNA-Cytosines + S-adenosyl-L-methionine in the intracellular. S-Adenosyl-L-methionine:DNA (cytosine-5-)-methyltransferase (EC 2.1.1.37), encoded by SMc03763. KEGG R04858.
- H(+) + S-adenosyl-L-homocysteine + L-methionine zwitterion <=> homocysteine zwitterion + S-adenosyl-L-methionine in the intracellular. S-Adenosyl-L-methionine:L-homocysteine S-methyltransferase (EC 2.1.1.-, 2.1.1.10), encoded by SMc03112 or SMc04325. KEGG R00650.
- O-acetyl-L-homoserine zwitterion + hydrogen sulfide <=> homocysteine zwitterion + acetate in the intracellular. O-acetyl-L-homoserine:hydrogen sulfide S-(3-amino-3-carboxypropyl)transferase (EC 2.5.1.49, 4.2.99.10, 4.2.99.8), encoded by SMc01809 or SMc02595 or MetaCyc_GJF6_1275_MONOMER. KEGG R01287.
- H(+) + acetate + L-cystathionine dizwitterion <=> L-cysteine zwitterion + O-acetyl-L-homoserine zwitterion in the intracellular. O-Acetyl-L-homoserine succinate-lyase (adding cysteine) (EC 2.5.1.48, 2.5.1.49, 4.2.99.9), encoded by SMc02595 or MetaCyc_GJF6_82_MONOMER. KEGG R03217.
- H2O + L-cysteine zwitterion <=> H(+) + NH4(+) + pyruvate + hydrogen sulfide in the intracellular. L-Cysteine hydrogen-sulfide-lyase (deaminating; pyruvate-forming) (EC 4.1.99.1, 4.4.1.1, 4.4.1.8), encoded by SMc02117. KEGG R00782.
- H2O + L-methionine zwitterion <=> NH4(+) + 2-oxobutanoate + methanethiol in the intracellular. L-methionine methanethiol-lyase (deaminating;2-oxobutanoate-forming) (EC 4.4.1.11), encoded by SMc01666 or MetaCyc_GJF6_2332_MONOMER. KEGG R00654.
- H(+) + H2O + O-succinyl-L-homoserinate(1-) <=> 2 H(+) + NH4(+) + 2-oxobutanoate + succinate(2-) in the intracellular. O-Succinyl-L-homoserine succinate-lyase (deaminating; 2-oxobutanoate-forming) (EC 2.5.1.48, 4.2.99.9), encoded by SMc02595 or MetaCyc_GJF6_82_MONOMER. KEGG R00999.
- H2O + L-cystathionine dizwitterion <=> NH4(+) + 2-oxobutanoate + L-cysteine zwitterion in the intracellular. L-cystathionine cysteine-lyase (deaminating; 2-oxobutanoate-forming) (EC 4.4.1.1), encoded by MetaCyc_GJF6_1659_MONOMER. KEGG R01001.
- H(+) + succinate(2-) + L-cystathionine dizwitterion <=> L-cysteine zwitterion + O-succinyl-L-homoserinate(1-) in the intracellular. O-Succinyl-L-homoserine succinate-lyase (adding cysteine) (EC 2.5.1.48, 4.2.99.9), encoded by SMc02595 or MetaCyc_GJF6_82_MONOMER. KEGG R03260.
- H2O + L-cystine zwitterion <=> NH4(+) + pyruvate + 3-disulfanyl-L-alanine zwitterion in the intracellular. L-Cystine L-Cysteine-lyase (deaminating) (EC 4.4.1.1, 4.4.1.8), encoded by SMc02117. KEGG R02408.
- H2O + dioxygen + L-methionine zwitterion <=> NH4(+) + hydrogen peroxide + 4-methylthio-2-oxobutanoate in the intracellular. L-Methionine:oxygen oxidoreductase (deaminating) (EC 1.4.3.2), encoded by SMc00387. KEGG R00648.
- homocysteine zwitterion + betaine <=> N,N-dimethylglycine zwitterion + L-methionine zwitterion in the intracellular. Trimethylaminoacetate:L-homosysteine S-methyltransferase (EC 2.1.1.5), encoded by SMc03112 or SMc04325. KEGG R02821.
- homocysteine zwitterion + 5-methyltetrahydropteroyltri-L-glutamate(4-) <=> tetrahydropteroyltri-L-glutamate(4-) + L-methionine zwitterion in the intracellular. 5-Methyltetrahydropteroyltri-L-glutamate:L-homocysteine S-methyltransferase (EC 2.1.1.14), encoded by SMc03112 or SMc04325. KEGG R04405.
- homocysteine zwitterion + (S)-4,5-dihydroxypentane-2,3-dione <=> S-(5-deoxy-D-ribos-5-yl)-L-homocysteine zwitterion in the intracellular. S-(5-deoxy-D-ribos-5-yl)-L-homocysteine homocysteine-lyase [(4S)-4,5-dihydroxypentan-2,3-dione-forming] (EC 4.4.1.21), no gene assigned. KEGG R01291.
- adenine + S-(5-deoxy-D-ribos-5-yl)-L-homocysteine zwitterion <=> S-adenosyl-L-homocysteine + H2O in the intracellular. S-Adenosyl-L-homocysteine homocysteinylribohydrolase (EC 3.2.2.9), encoded by SMc00395 or MetaCyc_GJF6_326_MONOMER. KEGG R00194.
- S-methyl-5-thio-alpha-D-ribose 1-phosphate(2-) <=> S-methyl-5-thio-D-ribulose 1-phosphate(2-) in the intracellular. 5-Methylthio-5-deoxy-D-ribose-1-phosphate ketol-isomerase (EC 5.3.1.23), encoded by SM_b20624 or MetaCyc_GJF6_4969_MONOMER. KEGG R04420.
- H(+) + S-methyl-5-thio-alpha-D-ribose 1-phosphate(2-) + ADP <=> ATP + 5-S-methyl-5-thio-alpha-D-ribofuranose in the intracellular. ATP:S5-methyl-5-thio-D-ribose 1-phosphotransferase (EC 2.7.1.100), encoded by SM_b20623 or MetaCyc_GJF6_4968_MONOMER. KEGG R04143.
- adenine + 5-S-methyl-5-thio-alpha-D-ribofuranose <=> 5'-S-methyl-5'-thioadenosine + H2O in the intracellular. Methylthioadenosine methylthioribohydrolase (EC 3.2.2.16, 3.2.2.9), encoded by SMc00395. KEGG R01401.